One subsystem of Recon3D_copy (cdanielmachado/fluxbound), a genome-scale metabolic model of Homo sapiens: 9 reactions and 100 genes (part 4 of 92).
The model file names no subsystems; reactions are grouped by the subsystem or pathway that their identifiers have in BiGG, VMH, KEGG or MetaCyc, so a group may be only a fragment of its pathway.

(continued) ATP5PO and ATP5MF) or (ATP5PD and ATP5MG and ATP5MGL and DMAC2L and NSF and ATP5F1A and ATP5F1B and ATP5F1C and ATP5F1D and ATP5F1E and ATP5PB and ATP5MC3 and ATP5ME and ATP5PF and ATP5PO and ATP5MF) or (ATP5PD and ATP5MG and ATP5MGL and DMAC2L and NSF and ATP5F1A and ATP5F1B and ATP5F1C and ATP5F1D and ATP5F1E and ATP5PB and ATP5MC3 and ATP5ME and ATP5PF and ATP5PO and ATP5MF) or (ATP5PD and ATP5MG and ATP5MGL and DMAC2L and NSF and ATP5F1A and ATP5F1B and ATP5F1C and ATP5F1D and ATP5F1E and ATP5PB and ATP5MC3 and ATP5ME and ATP5PF and ATP5PO and ATP5MF) or (ATP5PD and ATP5MG and ATP5MGL and DMAC2L and NSF and ATP5F1A and ATP5F1B and ATP5F1C and ATP5F1D and ATP5F1E and ATP5PB and ATP5MC3 and ATP5ME and ATP5PF and ATP5PO and ATP5MF) or (ATP5PD and ATP5MG and ATP5MGL and DMAC2L and NSF and ATP5F1A and ATP5F1B and ATP5F1C and ATP5F1D and ATP5F1E and ATP5PB and ATP5MC3 and ATP5ME and ATP5PF and ATP5PO and ATP5MF) or (ATP5PD and ATP5MG and ATP5MGL and DMAC2L and NSF and ATP5F1A and ATP5F1B and ATP5F1C and ATP5F1D and ATP5F1E and ATP5PB and ATP5MC3 and ATP5ME and ATP5PF and ATP5PO and ATP5MF) or (ATP5PD and ATP5MG and ATP5MGL and DMAC2L and NSF and ATP5F1A and ATP5F1B and ATP5F1C and ATP5F1D and ATP5F1E and ATP5PB and ATP5MC3 and ATP5ME and ATP5PF and ATP5PO and ATP5MF) or (ATP5PD and ATP5MG and ATP5MGL and DMAC2L and NSF and ATP5F1A and ATP5F1B and ATP5F1C and ATP5F1D and ATP5F1E and ATP5PB and ATP5MC3 and ATP5ME and ATP5PF and ATP5PO and ATP5MF) or (ATP5PD and ATP5MG and ATP5MGL and DMAC2L and NSF and ATP5F1A and ATP5F1B and ATP5F1C and ATP5F1D and ATP5F1E and ATP5PB and ATP5MC3 and ATP5ME and ATP5PF and ATP5PO and ATP5MF) or (ATP5PD and ATP5MG and ATP5MGL and DMAC2L and NSF and ATP5F1A and ATP5F1B and ATP5F1C and ATP5F1D and ATP5F1E and ATP5PB and ATP5MC3 and ATP5ME and ATP5PF and ATP5PO and ATP5MF) or (ATP5PD and ATP5MG and ATP5MGL and DMAC2L and NSF and ATP5F1A and ATP5F1B and ATP5F1C and ATP5F1D and ATP5F1E and ATP5PB and ATP5MC3 and ATP5ME and ATP5PF and ATP5PO and ATP5MF) or (ATP5PD and ATP5MG and ATP5MGL and DMAC2L and NSF and ATP5F1A and ATP5F1B and ATP5F1C and ATP5F1D and ATP5F1E and ATP5PB and ATP5MC3 and ATP5ME and ATP5PF and ATP5PO and ATP5MF) or (ATP5PD and ATP5MG and ATP5MGL and DMAC2L and NSF and ATP5F1A and ATP5F1B and ATP5F1C and ATP5F1D and ATP5F1E and ATP5PB and ATP5MC3 and ATP5ME and ATP5PF and ATP5PO and ATP5MF) or (ATP5PD and ATP5MG and ATP5MGL and DMAC2L and NSF and ATP5F1A and ATP5F1B and ATP5F1C and ATP5F1D and ATP5F1E and ATP5PB and ATP5MC3 and ATP5ME and ATP5PF and ATP5PO and ATP5MF) or (ATP5PD and ATP5MG and ATP5MGL and DMAC2L and NSF and ATP5F1A and ATP5F1B and ATP5F1C and ATP5F1D and ATP5F1E and ATP5PB and ATP5MC3 and ATP5ME and ATP5PF and ATP5PO and ATP5MF) or (ATP5PD and ATP5MG and ATP5MGL and DMAC2L and NSF and ATP5F1A and ATP5F1B and ATP5F1C and ATP5F1D and ATP5F1E and ATP5PB and ATP5MC3 and ATP5ME and ATP5PF and ATP5PO and ATP5MF) or (ATP5PD and ATP5MG and ATP5MGL and DMAC2L and NSF and ATP5F1A and ATP5F1B and ATP5F1C and ATP5F1D and ATP5F1E and ATP5PB and ATP5MC3 and ATP5ME and ATP5PF and ATP5PO and ATP5MF) or (ATP5PD and ATP5MG and ATP5MGL and DMAC2L and NSF and ATP5F1A and ATP5F1B and ATP5F1C and ATP5F1D and ATP5F1E and ATP5PB and ATP5MC3 and ATP5ME and ATP5PF and ATP5PO and ATP5MF) or (ATP5PD and ATP5MG and ATP5MGL and DMAC2L and NSF and ATP5F1A and ATP5F1B and ATP5F1C and ATP5F1D and ATP5F1E and ATP5PB and ATP5MC3 and ATP5ME and ATP5PF and ATP5PO and ATP5MF) or (ATP5PD and ATP5MG and ATP5MGL and DMAC2L and NSF and ATP5F1A and ATP5F1B and ATP5F1C and ATP5F1D and ATP5F1E and ATP5PB and ATP5MC3 and ATP5ME and ATP5PF and ATP5PO and ATP5MF) or (ATP5PD and ATP5MG and ATP5MGL and DMAC2L and NSF and ATP5F1A and ATP5F1B and ATP5F1C and ATP5F1D and ATP5F1E and ATP5PB and ATP5MC3 and ATP5ME and ATP5PF and ATP5PO and ATP5MF) or (ATP5PD and ATP5MG and ATP5MGL and DMAC2L and NSF and ATP5F1A and ATP5F1B and ATP5F1C and ATP5F1D and ATP5F1E and ATP5PB and ATP5MC3 and ATP5ME and ATP5PF and ATP5PO and ATP5MF) or (ATP5PD and ATP5MG and ATP5MGL and DMAC2L and NSF and ATP5F1A and ATP5F1B and ATP5F1C and ATP5F1D and ATP5F1E and ATP5PB and ATP5MC3 and ATP5ME and ATP5PF and ATP5PO and ATP5MF) or (ATP5PD and ATP5MG and ATP5MGL and DMAC2L and NSF and ATP5F1A and ATP5F1B and ATP5F1C and ATP5F1D and ATP5F1E and ATP5PB and ATP5MC3 and ATP5ME and ATP5PF and ATP5PO and ATP5MF) or (ATP5PD and ATP5MG and ATP5MGL and DMAC2L and NSF and ATP5F1A and ATP5F1B and ATP5F1C and ATP5F1D and ATP5F1E and ATP5PB and ATP5MC3 and ATP5ME and ATP5PF and ATP5PO and ATP5MF) or (ATP5PD and ATP5MG and ATP5MGL and DMAC2L and NSF and ATP5F1A and ATP5F1B and ATP5F1C and ATP5F1D and ATP5F1E and ATP5PB and ATP5MC3 and ATP5ME and ATP5PF and ATP5PO and ATP5MF) or (ATP5PD and ATP5MG and ATP5MGL and DMAC2L and NSF and ATP5F1A and ATP5F1B and ATP5F1C and ATP5F1D and ATP5F1E and ATP5PB and ATP5MC3 and ATP5ME and ATP5PF and ATP5PO and ATP5MF) or (ATP5PD and ATP5MG and ATP5MGL and DMAC2L and NSF and ATP5F1A and ATP5F1B and ATP5F1C and ATP5F1D and ATP5F1E and ATP5PB and ATP5MC3 and ATP5ME and ATP5PF and ATP5PO and ATP5MF) or (ATP5PD and ATP5MG and ATP5MGL and DMAC2L and NSF and ATP5F1A and ATP5F1B and ATP5F1C and ATP5F1D and ATP5F1E and ATP5PB and ATP5MC3 and ATP5ME and ATP5PF and ATP5PO and ATP5MF) or (ATP5PD and ATP5MG and ATP5MGL and DMAC2L and NSF and ATP5F1A and ATP5F1B and ATP5F1C and ATP5F1D and ATP5F1E and ATP5PB and ATP5MC1 and ATP5ME and ATP5PF and ATP5PO and ATP5MF) or (ATP5PD and ATP5MG and ATP5MGL and DMAC2L and NSF and ATP5F1A and ATP5F1B and ATP5F1C and ATP5F1D and ATP5F1E and ATP5PB and ATP5MC1 and ATP5ME and ATP5PF and ATP5PO and ATP5MF) or (ATP5PD and ATP5MG and ATP5MGL and DMAC2L and NSF and ATP5F1A and ATP5F1B and ATP5F1C and ATP5F1D and ATP5F1E and ATP5PB and ATP5MC1 and ATP5ME and ATP5PF and ATP5PO and ATP5MF) or (ATP5PD and ATP5MG and ATP5MGL and DMAC2L and NSF and ATP5F1A and ATP5F1B and ATP5F1C and ATP5F1D and ATP5F1E and ATP5PB and ATP5MC1 and ATP5ME and ATP5PF and ATP5PO and ATP5MF) or (ATP5PD and ATP5MG and ATP5MGL and DMAC2L and NSF and ATP5F1A and ATP5F1B and ATP5F1C and ATP5F1D and ATP5F1E and ATP5PB and ATP5MC1 and ATP5ME and ATP5PF and ATP5PO and ATP5MF) or (ATP5PD and ATP5MG and ATP5MGL and DMAC2L and NSF and ATP5F1A and ATP5F1B and ATP5F1C and ATP5F1D and ATP5F1E and ATP5PB and ATP5MC1 and ATP5ME and ATP5PF and ATP5PO and ATP5MF) or (ATP5PD and ATP5MG and ATP5MGL and DMAC2L and NSF and ATP5F1A and ATP5F1B and ATP5F1C and ATP5F1D and ATP5F1E and ATP5PB and ATP5MC1 and ATP5ME and ATP5PF and ATP5PO and ATP5MF) or (ATP5PD and ATP5MG and ATP5MGL and DMAC2L and NSF and ATP5F1A and ATP5F1B and ATP5F1C and ATP5F1D and ATP5F1E and ATP5PB and ATP5MC1 and ATP5ME and ATP5PF and ATP5PO and ATP5MF) or (ATP5PD and ATP5MG and ATP5MGL and DMAC2L and NSF and ATP5F1A and ATP5F1B and ATP5F1C and ATP5F1D and ATP5F1E and ATP5PB and ATP5MC1 and ATP5ME and ATP5PF and ATP5PO and ATP5MF) or (ATP5PD and ATP5MG and ATP5MGL and DMAC2L and NSF and ATP5F1A and ATP5F1B and ATP5F1C and ATP5F1D and ATP5F1E and ATP5PB and ATP5MC1 and ATP5ME and ATP5PF and ATP5PO and ATP5MF) or (ATP5PD and ATP5MG and ATP5MGL and DMAC2L and NSF and ATP5F1A and ATP5F1B and ATP5F1C and ATP5F1D and ATP5F1E and ATP5PB and ATP5MC1 and ATP5ME and ATP5PF and ATP5PO and ATP5MF) or (ATP5PD and ATP5MG and ATP5MGL and DMAC2L and NSF and ATP5F1A and ATP5F1B and ATP5F1C and ATP5F1D and ATP5F1E and ATP5PB and ATP5MC1 and ATP5ME and ATP5PF and ATP5PO and ATP5MF) or (ATP5PD and ATP5MG and ATP5MGL and DMAC2L and NSF and ATP5F1A and ATP5F1B and ATP5F1C and ATP5F1D and ATP5F1E and ATP5PB and ATP5MC1 and ATP5ME and ATP5PF and ATP5PO and ATP5MF) or (ATP5PD and ATP5MG and ATP5MGL and DMAC2L and NSF and ATP5F1A and ATP5F1B and ATP5F1C and ATP5F1D and ATP5F1E and ATP5PB and ATP5MC1 and ATP5ME and ATP5PF and ATP5PO and ATP5MF) or (ATP5PD and ATP5MG and ATP5MGL and DMAC2L and NSF and ATP5F1A and ATP5F1B and ATP5F1C and ATP5F1D and ATP5F1E and ATP5PB and ATP5MC1 and ATP5ME and ATP5PF and ATP5PO and ATP5MF) or (ATP5PD and ATP5MG and ATP5MGL and DMAC2L and NSF and ATP5F1A and ATP5F1B and ATP5F1C and ATP5F1D and ATP5F1E and ATP5PB and ATP5MC1 and ATP5ME and ATP5PF and ATP5PO and ATP5MF) or (ATP5PD and ATP5MG and ATP5MGL and DMAC2L and NSF and ATP5F1A and ATP5F1B and ATP5F1C and ATP5F1D and ATP5F1E and ATP5PB and ATP5MC1 and ATP5ME and ATP5PF and ATP5PO and ATP5MF) or (ATP5PD and ATP5MG and ATP5MGL and DMAC2L and NSF and ATP5F1A and ATP5F1B and ATP5F1C and ATP5F1D and ATP5F1E and ATP5PB and ATP5MC1 and ATP5ME and ATP5PF and ATP5PO and ATP5MF) or (ATP5PD and ATP5MG and ATP5MGL and DMAC2L and NSF and ATP5F1A and ATP5F1B and ATP5F1C and ATP5F1D and ATP5F1E and ATP5PB and ATP5MC1 and ATP5ME and ATP5PF and ATP5PO and ATP5MF) or (ATP5PD and ATP5MG and ATP5MGL and DMAC2L and NSF and ATP5F1A and ATP5F1B and ATP5F1C and ATP5F1D and ATP5F1E and ATP5PB and ATP5MC1 and ATP5ME and ATP5PF and ATP5PO and ATP5MF) or (ATP5PD and ATP5MG and ATP5MGL and DMAC2L and NSF and ATP5F1A and ATP5F1B and ATP5F1C and ATP5F1D and ATP5F1E and ATP5PB and ATP5MC1 and ATP5ME and ATP5PF and ATP5PO and ATP5MF) or (ATP5PD and ATP5MG and ATP5MGL and DMAC2L and NSF and ATP5F1A and ATP5F1B and ATP5F1C and ATP5F1D and ATP5F1E and ATP5PB and ATP5MC1 and ATP5ME and ATP5PF and ATP5PO and ATP5MF) or (ATP5PD and ATP5MG and ATP5MGL and DMAC2L and NSF and ATP5F1A and ATP5F1B and ATP5F1C and ATP5F1D and ATP5F1E and ATP5PB and ATP5MC1 and ATP5ME and ATP5PF and ATP5PO and ATP5MF) or (ATP5PD and ATP5MG and ATP5MGL and DMAC2L and NSF and ATP5F1A and ATP5F1B and ATP5F1C and ATP5F1D and ATP5F1E and ATP5PB and ATP5MC1 and ATP5ME and ATP5PF and ATP5PO and ATP5MF) or (ATP5PD and ATP5MG and ATP5MGL and DMAC2L and NSF and ATP5F1A and ATP5F1B and ATP5F1C and ATP5F1D and ATP5F1E and ATP5PB and ATP5MC1 and ATP5ME and ATP5PF and ATP5PO and ATP5MF) or (ATP5PD and ATP5MG and ATP5MGL and DMAC2L and NSF and ATP5F1A and ATP5F1B and ATP5F1C and ATP5F1D and ATP5F1E and ATP5PB and ATP5MC1 and ATP5ME and ATP5PF and ATP5PO and ATP5MF) or (ATP5PD and ATP5MG and ATP5MGL and DMAC2L and NSF and ATP5F1A and ATP5F1B and ATP5F1C and ATP5F1D and ATP5F1E and ATP5PB and ATP5MC1 and ATP5ME and ATP5PF and ATP5PO and ATP5MF) or (ATP5PD and ATP5MG and ATP5MGL and DMAC2L and NSF and ATP5F1A and ATP5F1B and ATP5F1C and ATP5F1D and ATP5F1E and ATP5PB and ATP5MC1 and ATP5ME and ATP5PF and ATP5PO and ATP5MF) or (ATP5PD and ATP5MG and ATP5MGL and DMAC2L and NSF and ATP5F1A and ATP5F1B and ATP5F1C and ATP5F1D and ATP5F1E and ATP5PB and ATP5MC1 and ATP5ME and ATP5PF and ATP5PO and ATP5MF) or (ATP5PD and ATP5MG and ATP5MGL and DMAC2L and NSF and ATP5F1A and ATP5F1B and ATP5F1C and ATP5F1D and ATP5F1E and ATP5PB and ATP5MC1 and ATP5ME and ATP5PF and ATP5PO and ATP5MF) or (ATP5PD and ATP5MG and ATP5MGL and DMAC2L and NSF and ATP5F1A and ATP5F1B and ATP5F1C and ATP5F1D and ATP5F1E and ATP5PB and ATP5MC2 and ATP5ME and ATP5PF and ATP5PO and ATP5MF) or (ATP5PD and ATP5MG and ATP5MGL and DMAC2L and NSF and ATP5F1A and ATP5F1B and ATP5F1C and ATP5F1D and ATP5F1E and ATP5PB and ATP5MC2 and ATP5ME and ATP5PF and ATP5PO and ATP5MF) or (ATP5PD and ATP5MG and ATP5MGL and DMAC2L and NSF and ATP5F1A and ATP5F1B and ATP5F1C and ATP5F1D and ATP5F1E and ATP5PB and ATP5MC2 and ATP5ME and ATP5PF and ATP5PO and ATP5MF) or (ATP5PD and ATP5MG and ATP5MGL and DMAC2L and NSF and ATP5F1A and ATP5F1B and ATP5F1C and ATP5F1D and ATP5F1E and ATP5PB and ATP5MC2 and ATP5ME and ATP5PF and ATP5PO and ATP5MF) or (ATP5PD and ATP5MG and ATP5MGL and DMAC2L and NSF and ATP5F1A and ATP5F1B and ATP5F1C and ATP5F1D and ATP5F1E and ATP5PB and ATP5MC2 and ATP5ME and ATP5PF and ATP5PO and ATP5MF) or (ATP5PD and ATP5MG and ATP5MGL and DMAC2L and NSF and ATP5F1A and ATP5F1B and ATP5F1C and ATP5F1D and ATP5F1E and ATP5PB and ATP5MC2 and ATP5ME and ATP5PF and ATP5PO and ATP5MF) or (ATP5PD and ATP5MG and ATP5MGL and DMAC2L and NSF and ATP5F1A and ATP5F1B and ATP5F1C and ATP5F1D and ATP5F1E and ATP5PB and ATP5MC2 and ATP5ME and ATP5PF and ATP5PO and ATP5MF) or (ATP5PD and ATP5MG and ATP5MGL and DMAC2L and NSF and ATP5F1A and ATP5F1B and ATP5F1C and ATP5F1D and ATP5F1E and ATP5PB and ATP5MC2 and ATP5ME and ATP5PF and ATP5PO and ATP5MF) or (ATP5PD and ATP5MG and ATP5MGL and DMAC2L and NSF and ATP5F1A and ATP5F1B and ATP5F1C and ATP5F1D and ATP5F1E and ATP5PB and ATP5MC2 and ATP5ME and ATP5PF and ATP5PO and ATP5MF) or (ATP5PD and ATP5MG and ATP5MGL and DMAC2L and NSF and ATP5F1A and ATP5F1B and ATP5F1C and ATP5F1D and ATP5F1E and ATP5PB and ATP5MC2 and ATP5ME and ATP5PF and ATP5PO and ATP5MF) or (ATP5PD and ATP5MG and ATP5MGL and DMAC2L and NSF and ATP5F1A and ATP5F1B and ATP5F1C and ATP5F1D and ATP5F1E and ATP5PB and ATP5MC2 and ATP5ME and ATP5PF and ATP5PO and ATP5MF) or (ATP5PD and ATP5MG and ATP5MGL and DMAC2L and NSF and ATP5F1A and ATP5F1B and ATP5F1C and ATP5F1D and ATP5F1E and ATP5PB and ATP5MC2 and ATP5ME and ATP5PF and ATP5PO and ATP5MF) or (ATP5PD and ATP5MG and ATP5MGL and DMAC2L and NSF and ATP5F1A and ATP5F1B and ATP5F1C and ATP5F1D and ATP5F1E and ATP5PB and ATP5MC2 and ATP5ME and ATP5PF and ATP5PO and ATP5MF) or (ATP5PD and ATP5MG and ATP5MGL and DMAC2L and NSF and ATP5F1A and ATP5F1B and ATP5F1C and ATP5F1D and ATP5F1E and ATP5PB and ATP5MC2 and ATP5ME and ATP5PF and ATP5PO and ATP5MF) or (ATP5PD and ATP5MG and ATP5MGL and DMAC2L and NSF and ATP5F1A and ATP5F1B and ATP5F1C and ATP5F1D and ATP5F1E and ATP5PB and ATP5MC2 and ATP5ME and ATP5PF and ATP5PO and ATP5MF) or (ATP5PD and ATP5MG and ATP5MGL and DMAC2L and NSF and ATP5F1A and ATP5F1B and ATP5F1C and ATP5F1D and ATP5F1E and ATP5PB and ATP5MC2 and ATP5ME and ATP5PF and ATP5PO and ATP5MF) or (ATP5PD and ATP5MG and ATP5MGL and DMAC2L and NSF and ATP5F1A and ATP5F1B and ATP5F1C and ATP5F1D and ATP5F1E and ATP5PB and ATP5MC2 and ATP5ME and ATP5PF and ATP5PO and ATP5MF) or (ATP5PD and ATP5MG and ATP5MGL and DMAC2L and NSF and ATP5F1A and ATP5F1B and ATP5F1C and ATP5F1D and ATP5F1E and ATP5PB and ATP5MC2 and ATP5ME and ATP5PF and ATP5PO and ATP5MF) or (ATP5PD and ATP5MG and ATP5MGL and DMAC2L and NSF and ATP5F1A and ATP5F1B and ATP5F1C and ATP5F1D and ATP5F1E and ATP5PB and ATP5MC2 and ATP5ME and ATP5PF and ATP5PO and ATP5MF) or (ATP5PD and ATP5MG and ATP5MGL and DMAC2L and NSF and ATP5F1A and ATP5F1B and ATP5F1C and ATP5F1D and ATP5F1E and ATP5PB and ATP5MC2 and ATP5ME and ATP5PF and ATP5PO and ATP5MF) or (ATP5PD and ATP5MG and ATP5MGL and DMAC2L and NSF and ATP5F1A and ATP5F1B and ATP5F1C and ATP5F1D and ATP5F1E and ATP5PB and ATP5MC2 and ATP5ME and ATP5PF and ATP5PO and ATP5MF) or (ATP5PD and ATP5MG and ATP5MGL and DMAC2L and NSF and ATP5F1A and ATP5F1B and ATP5F1C and ATP5F1D and ATP5F1E and ATP5PB and ATP5MC2 and ATP5ME and ATP5PF and ATP5PO and ATP5MF) or (ATP5PD and ATP5MG and ATP5MGL and DMAC2L and NSF and ATP5F1A and ATP5F1B and ATP5F1C and ATP5F1D and ATP5F1E and ATP5PB and ATP5MC2 and ATP5ME and ATP5PF and ATP5PO and ATP5MF) or (ATP5PD and ATP5MG and ATP5MGL and DMAC2L and NSF and ATP5F1A and ATP5F1B and ATP5F1C and ATP5F1D and ATP5F1E and ATP5PB and ATP5MC2 and ATP5ME and ATP5PF and ATP5PO and ATP5MF) or (ATP5PD and ATP5MG and ATP5MGL and DMAC2L and NSF and ATP5F1A and ATP5F1B and ATP5F1C and ATP5F1D and ATP5F1E and ATP5PB and ATP5MC2 and ATP5ME and ATP5PF and ATP5PO and ATP5MF) or (ATP5PD and ATP5MG and ATP5MGL and DMAC2L and NSF and ATP5F1A and ATP5F1B and ATP5F1C and ATP5F1D and ATP5F1E and ATP5PB and ATP5MC2 and ATP5ME and ATP5PF and ATP5PO and ATP5MF) or (ATP5PD and ATP5MG and ATP5MGL and DMAC2L and NSF and ATP5F1A and ATP5F1B and ATP5F1C and ATP5F1D and ATP5F1E and ATP5PB and ATP5MC2 and ATP5ME and ATP5PF and ATP5PO and ATP5MF) or (ATP5PD and ATP5MG and ATP5MGL and DMAC2L and NSF and ATP5F1A and ATP5F1B and ATP5F1C and ATP5F1D and ATP5F1E and ATP5PB and ATP5MC2 and ATP5ME and ATP5PF and ATP5PO and ATP5MF) or (ATP5PD and ATP5MG and ATP5MGL and DMAC2L and NSF and ATP5F1A and ATP5F1B and ATP5F1C and ATP5F1D and ATP5F1E and ATP5PB and ATP5MC2 and ATP5ME and ATP5PF and ATP5PO and ATP5MF) or (ATP5PD and ATP5MG and ATP5MGL and DMAC2L and NSF and ATP5F1A and ATP5F1B and ATP5F1C and ATP5F1D and ATP5F1E and ATP5PB and ATP5MC2 and ATP5ME and ATP5PF and ATP5PO and ATP5MF) or (ATP5PD and ATP5MG and ATP5MGL and DMAC2L and NSF and ATP5F1A and ATP5F1B and ATP5F1C and ATP5F1D and ATP5F1E and ATP5PB and ATP5MC3 and ATP5ME and ATP5PF and ATP5PO and ATP5MF) or (ATP5PD and ATP5MG and ATP5MGL and DMAC2L and NSF and ATP5F1A and ATP5F1B and ATP5F1C and ATP5F1D and ATP5F1E and ATP5PB and ATP5MC3 and ATP5ME and ATP5PF and ATP5PO and ATP5MF) or (ATP5PD and ATP5MG and ATP5MGL and DMAC2L and NSF and ATP5F1A and ATP5F1B and ATP5F1C and ATP5F1D and ATP5F1E and ATP5PB and ATP5MC3 and ATP5ME and ATP5PF and ATP5PO and ATP5MF) or (ATP5PD and ATP5MG and ATP5MGL and DMAC2L and NSF and ATP5F1A and ATP5F1B and ATP5F1C and ATP5F1D and ATP5F1E and ATP5PB and ATP5MC3 and ATP5ME and ATP5PF and ATP5PO and ATP5MF) or (ATP5PD and ATP5MG and ATP5MGL and DMAC2L and NSF and ATP5F1A and ATP5F1B and ATP5F1C and ATP5F1D and ATP5F1E and ATP5PB and ATP5MC3 and ATP5ME and ATP5PF and ATP5PO and ATP5MF) or (ATP5PD and ATP5MG and ATP5MGL and DMAC2L and NSF and ATP5F1A and ATP5F1B and ATP5F1C and ATP5F1D and ATP5F1E and ATP5PB and ATP5MC3 and ATP5ME and ATP5PF and ATP5PO and ATP5MF) or (ATP5PD and ATP5MG and ATP5MGL and DMAC2L and NSF and ATP5F1A and ATP5F1B and ATP5F1C and ATP5F1D and ATP5F1E and ATP5PB and ATP5MC3 and ATP5ME and ATP5PF and ATP5PO and ATP5MF) or (ATP5PD and ATP5MG and ATP5MGL and DMAC2L and NSF and ATP5F1A and ATP5F1B and ATP5F1C and ATP5F1D and ATP5F1E and ATP5PB and ATP5MC3 and ATP5ME and ATP5PF and ATP5PO and ATP5MF) or (ATP5PD and ATP5MG and ATP5MGL and DMAC2L and NSF and ATP5F1A and ATP5F1B and ATP5F1C and ATP5F1D and ATP5F1E and ATP5PB and ATP5MC3 and ATP5ME and ATP5PF and ATP5PO and ATP5MF) or (ATP5PD and ATP5MG and ATP5MGL and DMAC2L and NSF and ATP5F1A and ATP5F1B and ATP5F1C and ATP5F1D and ATP5F1E and ATP5PB and ATP5MC3 and ATP5ME and ATP5PF and ATP5PO and ATP5MF) or (ATP5PD and ATP5MG and ATP5MGL and DMAC2L and NSF and ATP5F1A and ATP5F1B and ATP5F1C and ATP5F1D and ATP5F1E and ATP5PB and ATP5MC3 and ATP5ME and ATP5PF and ATP5PO and ATP5MF) or (ATP5PD and ATP5MG and ATP5MGL and DMAC2L and NSF and ATP5F1A and ATP5F1B and ATP5F1C and ATP5F1D and ATP5F1E and ATP5PB and ATP5MC3 and ATP5ME and ATP5PF and ATP5PO and ATP5MF) or (ATP5PD and ATP5MG and ATP5MGL and DMAC2L and NSF and ATP5F1A and ATP5F1B and ATP5F1C and ATP5F1D and ATP5F1E and ATP5PB and ATP5MC3 and ATP5ME and ATP5PF and ATP5PO and ATP5MF) or (ATP5PD and ATP5MG and ATP5MGL and DMAC2L and NSF and ATP5F1A and ATP5F1B and ATP5F1C and ATP5F1D and ATP5F1E and ATP5PB and ATP5MC3 and ATP5ME and ATP5PF and ATP5PO and ATP5MF) or (ATP5PD and ATP5MG and ATP5MGL and DMAC2L and NSF and ATP5F1A and ATP5F1B and ATP5F1C and ATP5F1D and ATP5F1E and ATP5PB and ATP5MC3 and ATP5ME and ATP5PF and ATP5PO and ATP5MF) or (ATP5PD and ATP5MG and ATP5MGL and DMAC2L and NSF and ATP5F1A and ATP5F1B and ATP5F1C and ATP5F1D and ATP5F1E and ATP5PB and ATP5MC3 and ATP5ME and ATP5PF and ATP5PO and ATP5MF) or (ATP5PD and ATP5MG and ATP5MGL and DMAC2L and NSF and ATP5F1A and ATP5F1B and ATP5F1C and ATP5F1D and ATP5F1E and ATP5PB and ATP5MC3 and ATP5ME and ATP5PF and ATP5PO and ATP5MF) or (ATP5PD and ATP5MG and ATP5MGL and DMAC2L and NSF and ATP5F1A and ATP5F1B and ATP5F1C and ATP5F1D and ATP5F1E and ATP5PB and ATP5MC3 and ATP5ME and ATP5PF and ATP5PO and ATP5MF) or (ATP5PD and ATP5MG and ATP5MGL and DMAC2L and NSF and ATP5F1A and ATP5F1B and ATP5F1C and ATP5F1D and ATP5F1E and ATP5PB and ATP5MC3 and ATP5ME and ATP5PF and ATP5PO and ATP5MF) or (ATP5PD and ATP5MG and ATP5MGL and DMAC2L and NSF and ATP5F1A and ATP5F1B and ATP5F1C and ATP5F1D and ATP5F1E and ATP5PB and ATP5MC3 and ATP5ME and ATP5PF and ATP5PO and ATP5MF) or (ATP5PD and ATP5MG and ATP5MGL and DMAC2L and NSF and ATP5F1A and ATP5F1B and ATP5F1C and ATP5F1D and ATP5F1E and ATP5PB and ATP5MC3 and ATP5ME and ATP5PF and ATP5PO and ATP5MF) or (ATP5PD and ATP5MG and ATP5MGL and DMAC2L and NSF and ATP5F1A and ATP5F1B and ATP5F1C and ATP5F1D and ATP5F1E and ATP5PB and ATP5MC3 and ATP5ME and ATP5PF and ATP5PO and ATP5MF) or (ATP5PD and ATP5MG and ATP5MGL and DMAC2L and NSF and ATP5F1A and ATP5F1B and ATP5F1C and ATP5F1D and ATP5F1E and ATP5PB and ATP5MC3 and ATP5ME and ATP5PF and ATP5PO and ATP5MF) or (ATP5PD and ATP5MG and ATP5MGL and DMAC2L and NSF and ATP5F1A and ATP5F1B and ATP5F1C and ATP5F1D and ATP5F1E and ATP5PB and ATP5MC3 and ATP5ME and ATP5PF and ATP5PO and ATP5MF) or (ATP5PD and ATP5MG and ATP5MGL and DMAC2L and NSF and ATP5F1A and ATP5F1B and ATP5F1C and ATP5F1D and ATP5F1E and ATP5PB and ATP5MC3 and ATP5ME and ATP5PF and ATP5PO and ATP5MF) or (ATP5PD and ATP5MG and ATP5MGL and DMAC2L and NSF and ATP5F1A and ATP5F1B and ATP5F1C and ATP5F1D and ATP5F1E and ATP5PB and ATP5MC3 and ATP5ME and ATP5PF and ATP5PO and ATP5MF) or (ATP5PD and ATP5MG and ATP5MGL and DMAC2L and NSF and ATP5F1A and ATP5F1B and ATP5F1C and ATP5F1D and ATP5F1E and ATP5PB and ATP5MC3 and ATP5ME and ATP5PF and ATP5PO and ATP5MF) or (ATP5PD and ATP5MG and ATP5MGL and DMAC2L and NSF and ATP5F1A and ATP5F1B and ATP5F1C and ATP5F1D and ATP5F1E and ATP5PB and ATP5MC3 and ATP5ME and ATP5PF and ATP5PO and ATP5MF) or (ATP5PD and ATP5MG and ATP5MGL and DMAC2L and NSF and ATP5F1A and ATP5F1B and ATP5F1C and ATP5F1D and ATP5F1E and ATP5PB and ATP5MC3 and ATP5ME and ATP5PF and ATP5PO and ATP5MF) or (ATP5PD and ATP5MG and ATP5MGL and DMAC2L and NSF and ATP5F1A and ATP5F1B and ATP5F1C and ATP5F1D and ATP5F1E and ATP5PB and ATP5MC3 and ATP5ME and ATP5PF and ATP5PO and ATP5MF) or (ATP5PD and ATP5MG and ATP5MGL and DMAC2L and NSF and ATP5F1A and ATP5F1B and ATP5F1C and ATP5F1D and ATP5F1E and ATP5PB and ATP5MC3 and ATP5ME and ATP5PF and ATP5PO and ATP5MF) or (ATP5PD and ATP5MG and ATP5MGL and DMAC2L and NSF and ATP5F1A and ATP5F1B and ATP5F1C and ATP5F1D and ATP5F1E and ATP5PB and ATP5MC3 and ATP5ME and ATP5PF and ATP5PO and ATP5MF) or (ATP5PD and ATP5MG and ATP5MGL and DMAC2L and NSF and ATP5F1A and ATP5F1B and ATP5F1C and ATP5F1D and ATP5F1E and ATP5PB and ATP5MC3 and ATP5ME and ATP5PF and ATP5PO and ATP5MF) or (ATP5PD and ATP5MG and ATP5MGL and DMAC2L and NSF and ATP5F1A and ATP5F1B and ATP5F1C and ATP5F1D and ATP5F1E and ATP5PB and ATP5MC3 and ATP5ME and ATP5PF and ATP5PO and ATP5MF) or (ATP5PD and ATP5MG and ATP5MGL and DMAC2L and NSF and ATP5F1A and ATP5F1B and ATP5F1C and ATP5F1D and ATP5F1E and ATP5PB and ATP5MC3 and ATP5ME and ATP5PF and ATP5PO and ATP5MF) or (ATP5PD and ATP5MG and ATP5MGL and DMAC2L and NSF and ATP5F1A and ATP5F1B and ATP5F1C and ATP5F1D and ATP5F1E and ATP5PB and ATP5MC3 and ATP5ME and ATP5PF and ATP5PO and ATP5MF) or (ATP5PD and ATP5MG and ATP5MGL and DMAC2L and NSF and ATP5F1A and ATP5F1B and ATP5F1C and ATP5F1D and ATP5F1E and ATP5PB and ATP5MC3 and ATP5ME and ATP5PF and ATP5PO and ATP5MF) or (ATP5PD and ATP5MG and ATP5MGL and DMAC2L and NSF and ATP5F1A and ATP5F1B and ATP5F1C and ATP5F1D and ATP5F1E and ATP5PB and ATP5MC3 and ATP5ME and ATP5PF and ATP5PO and ATP5MF) or (ATP5PD and ATP5MG and ATP5MGL and DMAC2L and NSF and ATP5F1A and ATP5F1B and ATP5F1C and ATP5F1D and ATP5F1E and ATP5PB and ATP5MC3 and ATP5ME and ATP5PF and ATP5PO and ATP5MF) or (ATP5PD and ATP5MG and ATP5MGL and DMAC2L and NSF and ATP5F1A and ATP5F1B and ATP5F1C and ATP5F1D and ATP5F1E and ATP5PB and ATP5MC3 and ATP5ME and ATP5PF and ATP5PO and ATP5MF) or (ATP5PD and ATP5MG and ATP5MGL and DMAC2L and NSF and ATP5F1A and ATP5F1B and ATP5F1C and ATP5F1D and ATP5F1E and ATP5PB and ATP5MC3 and ATP5ME and ATP5PF and ATP5PO and ATP5MF) or (ATP5PD and ATP5MG and ATP5MGL and DMAC2L and NSF and ATP5F1A and ATP5F1B and ATP5F1C and ATP5F1D and ATP5F1E and ATP5PB and ATP5MC3 and ATP5ME and ATP5PF and ATP5PO and ATP5MF) or (ATP5PD and ATP5MG and ATP5MGL and DMAC2L and NSF and ATP5F1A and ATP5F1B and ATP5F1C and ATP5F1D and ATP5F1E and ATP5PB and ATP5MC3 and ATP5ME and ATP5PF and ATP5PO and ATP5MF) or (ATP5PD and ATP5MG and ATP5MGL and DMAC2L and NSF and ATP5F1A and ATP5F1B and ATP5F1C and ATP5F1D and ATP5F1E and ATP5PB and ATP5MC3 and ATP5ME and ATP5PF and ATP5PO and ATP5MF) or (ATP5PD and ATP5MG and ATP5MGL and DMAC2L and NSF and ATP5F1A and ATP5F1B and ATP5F1C and ATP5F1D and ATP5F1E and ATP5PB and ATP5MC3 and ATP5ME and ATP5PF and ATP5PO and ATP5MF) or (ATP5PD and ATP5MG and ATP5MGL and DMAC2L and NSF and ATP5F1A and ATP5F1B and ATP5F1C and ATP5F1D and ATP5F1E and ATP5PB and ATP5MC1 and ATP5ME and ATP5PF and ATP5PO and ATP5MF) or (ATP5PD and ATP5MG and ATP5MGL and DMAC2L and NSF and ATP5F1A and ATP5F1B and ATP5F1C and ATP5F1D and ATP5F1E and ATP5PB and ATP5MC1 and ATP5ME and ATP5PF and ATP5PO and ATP5MF) or (ATP5PD and ATP5MG and ATP5MGL and DMAC2L and NSF and ATP5F1A and ATP5F1B and ATP5F1C and ATP5F1D and ATP5F1E and ATP5PB and ATP5MC1 and ATP5ME and ATP5PF and ATP5PO and ATP5MF) or (ATP5PD and ATP5MG and ATP5MGL and DMAC2L and NSF and ATP5F1A and ATP5F1B and ATP5F1C and ATP5F1D and ATP5F1E and ATP5PB and ATP5MC1 and ATP5ME and ATP5PF and ATP5PO and ATP5MF) or (ATP5PD and ATP5MG and ATP5MGL and DMAC2L and NSF and ATP5F1A and ATP5F1B and ATP5F1C and ATP5F1D and ATP5F1E and ATP5PB and ATP5MC1 and ATP5ME and ATP5PF and ATP5PO and ATP5MF) or (ATP5PD and ATP5MG and ATP5MGL and DMAC2L and NSF and ATP5F1A and ATP5F1B and ATP5F1C and ATP5F1D and ATP5F1E and ATP5PB and ATP5MC1 and ATP5ME and ATP5PF and ATP5PO and ATP5MF) or (ATP5PD and ATP5MG and ATP5MGL and DMAC2L and NSF and ATP5F1A and ATP5F1B and ATP5F1C and ATP5F1D and ATP5F1E and ATP5PB and ATP5MC1 and ATP5ME and ATP5PF and ATP5PO and ATP5MF) or (ATP5PD and ATP5MG and ATP5MGL and DMAC2L and NSF and ATP5F1A and ATP5F1B and ATP5F1C and ATP5F1D and ATP5F1E and ATP5PB and ATP5MC1 and ATP5ME and ATP5PF and ATP5PO and ATP5MF) or (ATP5PD and ATP5MG and ATP5MGL and DMAC2L and NSF and ATP5F1A and ATP5F1B and ATP5F1C and ATP5F1D and ATP5F1E and ATP5PB and ATP5MC1 and ATP5ME and ATP5PF and ATP5PO and ATP5MF) or (ATP5PD and ATP5MG and ATP5MGL and DMAC2L and NSF and ATP5F1A and ATP5F1B and ATP5F1C and ATP5F1D and ATP5F1E and ATP5PB and ATP5MC1 and ATP5ME and ATP5PF and ATP5PO and ATP5MF) or (ATP5PD and ATP5MG and ATP5MGL and DMAC2L and NSF and ATP5F1A and ATP5F1B and ATP5F1C and ATP5F1D and ATP5F1E and ATP5PB and ATP5MC1 and ATP5ME and ATP5PF and ATP5PO and ATP5MF) or (ATP5PD and ATP5MG and ATP5MGL and DMAC2L and NSF and ATP5F1A and ATP5F1B and ATP5F1C and ATP5F1D and ATP5F1E and ATP5PB and ATP5MC1 and ATP5ME and ATP5PF and ATP5PO and ATP5MF) or (ATP5PD and ATP5MG and ATP5MGL and DMAC2L and NSF and ATP5F1A and ATP5F1B and ATP5F1C and ATP5F1D and ATP5F1E and ATP5PB and ATP5MC1 and ATP5ME and ATP5PF and ATP5PO and ATP5MF) or (ATP5PD and ATP5MG and ATP5MGL and DMAC2L and NSF and ATP5F1A and ATP5F1B and ATP5F1C and ATP5F1D and ATP5F1E and ATP5PB and ATP5MC1 and ATP5ME and ATP5PF and ATP5PO and ATP5MF) or (ATP5PD and ATP5MG and ATP5MGL and DMAC2L and NSF and ATP5F1A and ATP5F1B and ATP5F1C and ATP5F1D and ATP5F1E and ATP5PB and ATP5MC1 and ATP5ME and ATP5PF and ATP5PO and ATP5MF) or (ATP5PD and ATP5MG and ATP5MGL and DMAC2L and NSF and ATP5F1A and ATP5F1B and ATP5F1C and ATP5F1D and ATP5F1E and ATP5PB and ATP5MC1 and ATP5ME and ATP5PF and ATP5PO and ATP5MF) or (ATP5PD and ATP5MG and ATP5MGL and DMAC2L and NSF and ATP5F1A and ATP5F1B and ATP5F1C and ATP5F1D and ATP5F1E and ATP5PB and ATP5MC1 and ATP5ME and ATP5PF and ATP5PO and ATP5MF) or (ATP5PD and ATP5MG and ATP5MGL and DMAC2L and NSF and ATP5F1A and ATP5F1B and ATP5F1C and ATP5F1D and ATP5F1E and ATP5PB and ATP5MC1 and ATP5ME and ATP5PF and ATP5PO and ATP5MF) or (ATP5PD and ATP5MG and ATP5MGL and DMAC2L and NSF and ATP5F1A and ATP5F1B and ATP5F1C and ATP5F1D and ATP5F1E and ATP5PB and ATP5MC1 and ATP5ME and ATP5PF and ATP5PO and ATP5MF) or (ATP5PD and ATP5MG and ATP5MGL and DMAC2L and NSF and ATP5F1A and ATP5F1B and ATP5F1C and ATP5F1D and ATP5F1E and ATP5PB and ATP5MC1 and ATP5ME and ATP5PF and ATP5PO and ATP5MF) or (ATP5PD and ATP5MG and ATP5MGL and DMAC2L and NSF and ATP5F1A and ATP5F1B and ATP5F1C and ATP5F1D and ATP5F1E and ATP5PB and ATP5MC1 and ATP5ME and ATP5PF and ATP5PO and ATP5MF) or (ATP5PD and ATP5MG and ATP5MGL and DMAC2L and NSF and ATP5F1A and ATP5F1B and ATP5F1C and ATP5F1D and ATP5F1E and ATP5PB and ATP5MC1 and ATP5ME and ATP5PF and ATP5PO and ATP5MF) or (ATP5PD and ATP5MG and ATP5MGL and DMAC2L and NSF and ATP5F1A and ATP5F1B and ATP5F1C and ATP5F1D and ATP5F1E and ATP5PB and ATP5MC1 and ATP5ME and ATP5PF and ATP5PO and ATP5MF) or (ATP5PD and ATP5MG and ATP5MGL and DMAC2L and NSF and ATP5F1A and ATP5F1B and ATP5F1C and ATP5F1D and ATP5F1E and ATP5PB and ATP5MC1 and ATP5ME and ATP5PF and ATP5PO and ATP5MF) or (ATP5PD and ATP5MG and ATP5MGL and DMAC2L and NSF and ATP5F1A and ATP5F1B and ATP5F1C and ATP5F1D and ATP5F1E and ATP5PB and ATP5MC1 and ATP5ME and ATP5PF and ATP5PO and ATP5MF) or (ATP5PD and ATP5MG and ATP5MGL and DMAC2L and NSF and ATP5F1A and ATP5F1B and ATP5F1C and ATP5F1D and ATP5F1E and ATP5PB and ATP5MC1 and ATP5ME and ATP5PF and ATP5PO and ATP5MF) or (ATP5PD and ATP5MG and ATP5MGL and DMAC2L and NSF and ATP5F1A and ATP5F1B and ATP5F1C and ATP5F1D and ATP5F1E and ATP5PB and ATP5MC1 and ATP5ME and ATP5PF and ATP5PO and ATP5MF) or (ATP5PD and ATP5MG and ATP5MGL and DMAC2L and NSF and ATP5F1A and ATP5F1B and ATP5F1C and ATP5F1D and ATP5F1E and ATP5PB and ATP5MC1 and ATP5ME and ATP5PF and ATP5PO and ATP5MF) or (ATP5PD and ATP5MG and ATP5MGL and DMAC2L and NSF and ATP5F1A and ATP5F1B and ATP5F1C and ATP5F1D and ATP5F1E and ATP5PB and ATP5MC1 and ATP5ME and ATP5PF and ATP5PO and ATP5MF) or (ATP5PD and ATP5MG and ATP5MGL and DMAC2L and NSF and ATP5F1A and ATP5F1B and ATP5F1C and ATP5F1D and ATP5F1E and ATP5PB and ATP5MC1 and ATP5ME and ATP5PF and ATP5PO and ATP5MF) or (ATP5PD and ATP5MG and ATP5MGL and DMAC2L and NSF and ATP5F1A and ATP5F1B and ATP5F1C and ATP5F1D and ATP5F1E and ATP5PB and ATP5MC2 and ATP5ME and ATP5PF and ATP5PO and ATP5MF) or (ATP5PD and ATP5MG and ATP5MGL and DMAC2L and NSF and ATP5F1A and ATP5F1B and ATP5F1C and ATP5F1D

Subsystem: Oxidative Phosphorylation